Exchange and demand reactions in an organism or community that the file does not name
Subsystem of YT_bin_34_pep (JianfengLiu1/Biohydrogen_GEMs_iMeta), a genome-scale metabolic model of an organism or community that the file does not name. It holds 137 reactions.

Boundary reactions, extracellular space, leaves the system: 2-Oxobutanoate; 2-Phosphoglycolate; 4-Aminobenzoate; 4-Amino-5-hydroxymethyl-2-methylpyrimidine; 4-Hydroxy-benzyl alcohol; 5-Methylthio-5-deoxy-D-ribulose 1-phosphate; L-alanine-D-glutamate-meso-2,6-diaminoheptanedioate; 3 hydroxyoctanoic acid; Acetate; Acetaldehyde; N-Acetyl-D-mannosamine; R Acetoin; Agmatine; D-Alanine; L-Alanine; AMP; L-Arginine; L-Asparagine; L-Aspartate; Benzoate; Cellulose (n=4 repeating units); Cys Gly; Citrate; CO2; Carbon monoxide; L-Cysteine; Cytidine; Decanoate (n-C10:0); Dodecanoate (n-C12:0); Fe(III)dicitrate; Ferrypyoverdine P putida KT2440 specific; Formate; Glycerophosphoglycerol; D-Glucose 6-phosphate; D-Galactose; Glycolaldehyde; D-Glucose; L-Glutamine; L-Glutamate; Glycine; Reduced glutathione; Hexadecanoate (n-C16:0); Hexadecenoate (n-C16:1); L-Histidine; L-Homoserine; Hexanoate (n-C6:0); Indole 3 acetaldehyde; L-Isoleucine; Myo-Inositol; L-Leucine; L-Lysine; L-Malate; Maltose; Maltoheptaose; Methanol; D-Methionine; L-Methionine; Myo-Inositol hexakisphosphate; Methanesulfonate; O2; Octadecanoate (n-C18:0); Octadecenoate (n-C18:1); Octanoate (n-C8:0); Ornithine; Phenylethyl alcohol; L-Phenylalanine; Protoheme; L-Proline; Putrescine; Pyoverdine P putida specific; D-Ribose; Riboflavin C17H20N4O6; Salmochelin-S4; Salmochelin-S4-Fe-III; L-Serine; Shikimate; Spermidine; Taurine; Thiamin; L-Threonine; Thymidine; L-Tryptophan; Tetradecanoate (n-C14:0); Tetradecenoate (n-C14:1); L-Tyrosine; Undecaprenyl phosphate; Uracil; Urea; L-Valine; D-Galacturonate; GLCN; L-Arabinose; Xylose; D-Mannitol; Glycerol; Succinate; Coniferol; D-Fructose; D-Mannose; TRHL; Pyruvate; Methanamine; CELB; Oxalate; Sucrose; Xylan.
Boundary reactions, extracellular space, both ways: Arsenite; Arsenate; Calcium; Chloride; Co2+; Copper; Fe2+; Iron (Fe3+); Hydrogen; Hydrogen peroxide; H2O; Hydrogen sulfide; H+; Hydroxylamine; Potassium; Magnesium; Manganese; Molybdate; Sodium; Ammonium; Nickel; Nitrate; Phosphate; Sulfur; Sulfite; Sulfate; Zinc.
Boundary reactions, cytosol, leaves the system: Aminoacetaldehyde; Heme O C49H56FeN4O5; Siroheme; Glycolaldehyde.